One subsystem of m9-EX_fru_e10.0Context_Model (extrevaro/e-merlin), a genome-scale metabolic model of Escherichia coli str. K-12 substr. MG1655: 4 reactions and 7 genes.
The model file names no subsystems; reactions are grouped by the subsystem or pathway that their identifiers have in BiGG, VMH, KEGG or MetaCyc, so a group may be only a fragment of its pathway.

reaction | equation | compartment | EC | gene rule | PMID
Methylglyoxal synthase | Dihydroxyacetone phosphate → Methylglyoxal + Phosphate | cytosol | 4.2.3.3 | mgsA | -
Aldose reductase (methylglyoxal) | H+ + Methylglyoxal + Nicotinamide adenine dinucleotide phosphate - reduced → Acetol cytosol + Nicotinamide adenine dinucleotide phosphate | cytosol | 1.1.1, 1.1.1.- | dkgB or yeaE or gpr or dkgA | -
D-Lactaldehyde:NAD+ 1-oxidoreductase | H+ + Methylglyoxal + Nicotinamide adenine dinucleotide - reduced → D-Lactaldehyde + Nicotinamide adenine dinucleotide | cytosol | 1.1.1.78, 1.1.1.79 | gldA | -
Lactoylglutathione lyase | Reduced glutathione + Methylglyoxal → (R)-S-Lactoylglutathione | cytosol | 4.4.1.5 | gloA | -

Genes: dkgB, yeaE, gpr, dkgA, gldA, gloA, mgsA

Subsystem: Methylglyoxal Metabolism